L-phenylalanine degradation II (anaerobic) in an organism or community that the file does not name
Subsystem of Oscillatoria-nigro-viridis (paromita98/RECONSTRUCTION-OF-GENOME-SCALE-METABOLIC-MODEL), a genome-scale metabolic model of an organism or community that the file does not name. It holds 6 reactions and 5 genes.

reaction | equation | compartment | EC | gene rule | PMID
L-Tryptophan:2-oxoglutarate aminotransferase | 2-Oxoglutarate + L-Tryptophan ⇌ L-Glutamate + Indolepyruvate | cytosol | 2.6.1.1, 2.6.1.57, 2.6.1.27 | NC_019729_1_1965536_1966696 | -
L-Phenylalanine:2-oxoglutarate aminotransferase | 2-Oxoglutarate + L-Phenylalanine ⇌ L-Glutamate + Phenylpyruvate | cytosol | 2.6.1.1, 2.6.1.57, 2.6.1.27 | NC_019729_1_1965536_1966696 or NC_019729_1_4043590_4044735 | -
5-Hydroxy-L-tryptophan:2-oxoglutarate aminotransferase | 2-Oxoglutarate + 5-Hydroxy-L-tryptophan ⇌ L-Glutamate + 5-Hydroxyindolepyruvate | cytosol | 2.6.1.1, 2.6.1.57, 2.6.1.27 | NC_019729_1_1965536_1966696 | -
phenylpyruvate carboxy-lyase (phenylacetaldehyde-forming) | H+ + Phenylpyruvate → CO2 + alpha-Tolualdehyde | cytosol | 4.1.1.43 | - | -
Phenylacetaldehyde:NAD+ oxidoreductase | H2O + NAD + alpha-Tolualdehyde ⇌ H+ + NADH + PACT | cytosol | 1.2.1.5 | NC_019729_1_153372_151996 or NC_019729_1_3263747_3262245 or NC_019729_1_976207_977715 | -
3-(indol-3-yl)pyruvate carboxy-lyase [(2-indol-3-yl)acetaldehyde-forming] | H+ + Indolepyruvate → CO2 + Indoleacetaldehyde | cytosol | 4.1.1.43 | - | -

Genes: NC_019729_1_1965536_1966696, NC_019729_1_4043590_4044735, NC_019729_1_153372_151996, NC_019729_1_3263747_3262245, NC_019729_1_976207_977715